Genome-scale model of Yarrowia lipolytica W29 (yhong075-sketch/iyali26_gem): Transport, Golgi membrane
Organism: Yarrowia lipolytica
8 reactions and 1 gene.

reaction | equation | compartment | EC | gene rule | PMID
R1659: H2O transport, cytoplasm-Golgi membrane | H2O [cytoplasm] <-> H2O [Golgi membrane] | several | - | - | -
R1660: phosphate transport, cytoplasm-Golgi membrane | phosphate [cytoplasm] <-> phosphate [Golgi membrane] | several | - | - | -
R1661: H+ transport, cytoplasm-Golgi membrane | H+_p+1 [cytoplasm] <-> H+_p+1 [Golgi membrane] | several | - | - | -
R1662: carbon dioxide transport, cytoplasm-Golgi membrane | carbon dioxide [cytoplasm] <-> carbon dioxide [Golgi membrane] | several | - | - | -
R1663: ATP transport, cytoplasm-Golgi membrane | ATP [cytoplasm] <-> ATP [Golgi membrane] | several | - | - | -
R1664: ADP transport, cytoplasm-Golgi membrane | ADP [cytoplasm] <-> ADP [Golgi membrane] | several | - | - | -
R2053: phosphatidyl-L-serine transport | phosphatidyl-L-serine [cytoplasm] <-> phosphatidyl-L-serine [Golgi membrane] | several | - | YALI1_E05004g [YALI1E05004g] | -
R2054: phosphatidylethanolamine transport | phosphatidylethanolamine [cytoplasm] <-> phosphatidylethanolamine [Golgi membrane] | several | - | YALI1_E05004g [YALI1E05004g] | -